L-phenylalanine degradation IV (mammalian, via side chain) in an organism or community that the file does not name
Subsystem of Mergem of CHO translated to metanetx (mergem v1.1.0) (natJimenez/eukaryo_methods), a genome-scale metabolic model of an organism or community that the file does not name. It holds 9 reactions and 18 genes.

- L-phenylalanine + 2-oxoglutarate ⇌ 3-phenyl-2-oxopropanoate + L-glutamate in the cytosol. phenylalanine transaminase, encoded by gp_EGV__NINE____NINE____THREE____ZERO____FIVE______FOUR____SIX______ONE__ or gp_EGW__ZERO____ONE____SEVEN____FIVE____FIVE______FOUR____SIX______ONE__.
- 3-phenyl-2-oxopropanoate + dioxygen → (2-hydroxyphenyl)acetate + CO2 in the cytosol. 2-oxo-3-phenylpropanoate dioxygenase, encoded by gp_EGW__ZERO____SEVEN____FOUR____SEVEN____ZERO______FOUR____SIX______ONE__.
- 3-phenyl-2-oxopropanoate + NADH + H+ → (R)-3-(phenyl)lactate + NAD+ in the cytosol. RXN-10816, no gene assigned.
- L-phenylalanine + H+ → 2-phenylethylamine + CO2 in the cytosol. L-phenylalanine decarboxylase, encoded by gp_EGW__ZERO____FOUR____NINE____NINE____FIVE______FOUR____SIX______ONE__ or gp_EGW__ZERO____SEVEN____SEVEN____THREE____ZERO______FOUR____SIX______ONE__ or gp_EGW__ZERO____NINE____FOUR____FOUR____THREE______FOUR____SIX______ONE__.
- 2-phenylethylamine + dioxygen + H2O → phenylacetaldehyde + ammonium + hydrogen peroxide in the cytosol. phenylethylamine oxidase, encoded by gp_EGW__ZERO____TWO____FIVE____NINE____EIGHT______FOUR____SIX______ONE__ or gp_EGV__NINE____ONE____SEVEN____NINE____THREE______FOUR____SIX______ONE__ or gp_EGW__ZERO____EIGHT____ZERO____SIX____SEVEN______FOUR____SIX______ONE__ or gp_EGW__ONE____ZERO____THREE____SEVEN____THREE______FOUR____SIX______ONE__ or gp_EGV__NINE____ONE____SEVEN____NINE____TWO______FOUR____SIX______ONE__ or gp_EGW__ZERO____EIGHT____ZERO____SIX____FIVE______FOUR____SIX______ONE__ or gp_EGV__NINE____SEVEN____ZERO____NINE____TWO______FOUR____SIX______ONE__ or gp_EGV__NINE____SEVEN____ZERO____NINE____ONE______FOUR____SIX______ONE__ or gp_EGW__ONE____FOUR____SEVEN____TWO____FIVE______FOUR____SIX______ONE__.
- phenylacetaldehyde + H2O + NAD+ → phenylacetate + NADH + 2 H+ in the cytosol. PHENDEHYD-RXN, no gene assigned.
- phenylacetate + ATP + CoA → phenylacetyl-CoA + AMP + diphosphate in the cytosol. RXN-10819, no gene assigned.
- L-glutamine + phenylacetyl-CoA → H+ + α-N-phenylacetyl-L-glutamine + CoA in the cytosol. GLUTAMINE-N-PHENYLACETYLTRANSFERASE-RXN, no gene assigned.
- phenylacetyl-CoA + glycine → H+ + phenylacetylglycine + CoA in the cytosol. phenylacetyl-coenzyme A:glycine N-acyltransferase, encoded by gp_EGW__ZERO____SIX____FIVE____TWO____FOUR______FOUR____SIX______ONE__ or gp_EGW__ZERO____SIX____FIVE____TWO____SEVEN______FOUR____SIX______ONE__ or gp_EGW__ONE____TWO____SIX____ONE____ONE______FOUR____SIX______ONE__.

Genes: gp_EGW__ZERO____SEVEN____FOUR____SEVEN____ZERO______FOUR____SIX______ONE__, gp_EGV__NINE____NINE____THREE____ZERO____FIVE______FOUR____SIX______ONE__, gp_EGW__ZERO____ONE____SEVEN____FIVE____FIVE______FOUR____SIX______ONE__, gp_EGW__ZERO____TWO____FIVE____NINE____EIGHT______FOUR____SIX______ONE__, gp_EGV__NINE____ONE____SEVEN____NINE____THREE______FOUR____SIX______ONE__, gp_EGW__ZERO____EIGHT____ZERO____SIX____SEVEN______FOUR____SIX______ONE__, gp_EGW__ONE____ZERO____THREE____SEVEN____THREE______FOUR____SIX______ONE__, gp_EGV__NINE____ONE____SEVEN____NINE____TWO______FOUR____SIX______ONE__, gp_EGW__ZERO____EIGHT____ZERO____SIX____FIVE______FOUR____SIX______ONE__, gp_EGV__NINE____SEVEN____ZERO____NINE____TWO______FOUR____SIX______ONE__, gp_EGV__NINE____SEVEN____ZERO____NINE____ONE______FOUR____SIX______ONE__, gp_EGW__ONE____FOUR____SEVEN____TWO____FIVE______FOUR____SIX______ONE__, gp_EGW__ZERO____FOUR____NINE____NINE____FIVE______FOUR____SIX______ONE__, gp_EGW__ZERO____SEVEN____SEVEN____THREE____ZERO______FOUR____SIX______ONE__, gp_EGW__ZERO____NINE____FOUR____FOUR____THREE______FOUR____SIX______ONE__, gp_EGW__ZERO____SIX____FIVE____TWO____FOUR______FOUR____SIX______ONE__, gp_EGW__ZERO____SIX____FIVE____TWO____SEVEN______FOUR____SIX______ONE__, gp_EGW__ONE____TWO____SIX____ONE____ONE______FOUR____SIX______ONE__